De Novo Triacylglycerol Biosynthesis TG(14:1(9Z)/20:3(5Z,8Z,11Z)/22:6(4Z,7Z,10Z,13Z,16Z,19Z)) (SMP0073399, PW074415)

Organism: Bos taurus
Category: Metabolic

Description:
A triglyceride (TG, triacylglycerol, TAG, or triacylglyceride) is an ester derived from glycerol and three fatty acids. Triglycerides are the main constituents of body fat in humans and other animals, as well as vegetable fat. They are also present in the blood to enable the bidirectional transference of adipose fat and blood glucose from the liver, and are a major component of human skin oils (Wikipedia). De novo biosynthesis of triglycerides is also known as the phosphatidic acid pathway, and it is mainly associated with the liver and adipose tissue. All membrane-localized enzymes are coloured dark green in the image. First, dihydroxyacetone phosphate (or glycerone phosphate) from glycolysis is used by the cytosolic enzyme glycerol-3-phosphate dehydrogenase [NAD(+)] to synthesize sn-glycerol 3-phosphate. Second, the mitochondrial outer membrane enzyme glycerol-3-phosphate acyltransferase esterifies an acyl-group to the sn-1 position of sn-glycerol 3-phosphate to form 1-acyl-sn-glycerol 3-phosphate (lysophosphatidic acid or LPA). The next three steps are localized to the endoplasmic reticulum membrane. The enzyme 1-acyl-sn-glycerol-3-phosphate acyltransferase converts LPA into phosphatidic acid (1,2-diacyl-sn-glycerol 3-phosphate) by esterifying an acyl-group to the sn-2 position of the glycerol backbone. Next, magnesium-dependent phosphatidate phosphatase catalyzes the conversion of phosphatidic acid into diacylglycerol. Last, the enzyme diacylglycerol O-acyltransferase synthesizes triacylglycerol from diacylglycerol and a fatty acyl-CoA.

Steps:
1. NADH + Dihydroxyacetone phosphate + Hydrogen Ion => NAD + Glycerol 3-phosphate; enzyme: Glycerol-3-phosphate dehydrogenase [NAD(+)], cytoplasmic (GPD1)
2. Myristoleoyl-CoA + Glycerol 3-phosphate => Coenzyme A + LPA(14:1(9Z)/0:0); enzyme: Dihydroxyacetone phosphate acyltransferase (GNPAT)
3. Transport: LPA(14:1(9Z)/0:0) [Mitochondrial Outer Membrane] => LPA(14:1(9Z)/0:0) [Endoplasmic Reticulum Membrane]
4. Meadoyl-CoA + LPA(14:1(9Z)/0:0) => Coenzyme A + PA(14:1(9Z)/20:3(5Z,8Z,11Z)); enzyme: 1-acyl-sn-glycerol-3-phosphate acyltransferase alpha (AGPAT1)
5. Water + PA(14:1(9Z)/20:3(5Z,8Z,11Z)) => DG(14:1(9Z)/20:3(5Z,8Z,11Z)/0:0) + Phosphate; enzyme: Lipin 1 (LPIN1)
6. Docosahexaenoyl-CoA + DG(14:1(9Z)/20:3(5Z,8Z,11Z)/0:0) => Coenzyme A + TG(14:1(9Z)/20:3(5Z,8Z,11Z)/22:6(4Z,7Z,10Z,13Z,16Z,19Z)); enzyme: Diacylglycerol O-acyltransferase 1 (DGAT1)

Linked pathways:
Glycolysis via Dihydroxyacetone phosphate

Proteins:
Glycerol-3-phosphate dehydrogenase [NAD(+)], cytoplasmic (GPD1, Q5EA88); Dihydroxyacetone phosphate acyltransferase (GNPAT, A4IF87); Lipin 1 (LPIN1, E1BPE8); Diacylglycerol O-acyltransferase 1 (DGAT1, Q8MK44); 1-acyl-sn-glycerol-3-phosphate acyltransferase alpha (AGPAT1, Q95JH2)

Metabolites:
Coenzyme A; DG(14:1(9Z)/20:3(5Z,8Z,11Z)/0:0); Dihydroxyacetone phosphate; Docosahexaenoyl-CoA; Glycerol 3-phosphate; Hydrogen Ion; LPA(14:1(9Z)/0:0); Meadoyl-CoA; Myristoleoyl-CoA; NAD; NADH; PA(14:1(9Z)/20:3(5Z,8Z,11Z)); Phosphate; TG(14:1(9Z)/20:3(5Z,8Z,11Z)/22:6(4Z,7Z,10Z,13Z,16Z,19Z)); Water